Male whole body metabolic reconstruction, Harvetta. (Digital-Metabolic-Twin-Centre/gpuGEM): CoA catabolism
Organism: Homo sapiens
66 reactions and 7 genes.

1. Lysosomal Acid Phosphorylase (CoA) (Colon_LAPCOAl)
   H2O + CoA → Phosphate + Dephospho-CoA  (compartment l)
   Genes: ACP2 or ACP3 or ACP6 or ACP5

2. Phosphatase (Pan4P) (Colon_PAN4PP), EC 3.1.3.-
   H2O + Pantetheine 4'-phosphate → Phosphate + Palmityl-CoA  (cytosol)

3. (R)-Pantetheine Amidohydrolase (Colon_PNTEH), EC 3.5.1.92
   H2O + Palmityl-CoA → Pantothenic acid + Cysteamine  (cytosol)
   Genes: (VNN1 and VNN2 and VNN3P) or (VNN1 and VNN2 and VNN3P) or (VNN1 and VNN2 and VNN3P) or (VNN1 and VNN3P and VNN2) or (VNN2 and VNN1 and VNN3P) or (VNN1 and VNN3P and VNN2)

4. Lysosomal Acid Phosphorylase (CoA) (Liver_LAPCOAl)
   H2O + CoA → Phosphate + Dephospho-CoA  (compartment l)
   Genes: ACP2 or ACP3 or ACP6 or ACP5

5. Phosphatase (Pan4P) (Liver_PAN4PP), EC 3.1.3.-
   H2O + Pantetheine 4'-phosphate → Phosphate + Palmityl-CoA  (cytosol)

6. (R)-Pantetheine Amidohydrolase (Liver_PNTEH), EC 3.5.1.92
   H2O + Palmityl-CoA → Pantothenic acid + Cysteamine  (cytosol)
   Genes: (VNN1 and VNN2 and VNN3P) or (VNN1 and VNN2 and VNN3P) or (VNN1 and VNN2 and VNN3P) or (VNN1 and VNN3P and VNN2) or (VNN2 and VNN1 and VNN3P) or (VNN1 and VNN3P and VNN2)

7. Phosphatase (Pan4P) (Gall_PAN4PP), EC 3.1.3.-
   H2O + Pantetheine 4'-phosphate → Phosphate + Palmityl-CoA  (cytosol)

8. (R)-Pantetheine Amidohydrolase (Gall_PNTEH), EC 3.5.1.92
   H2O + Palmityl-CoA → Pantothenic acid + Cysteamine  (cytosol)
   Genes: (VNN1 and VNN2 and VNN3P) or (VNN1 and VNN2 and VNN3P) or (VNN1 and VNN2 and VNN3P) or (VNN1 and VNN3P and VNN2) or (VNN2 and VNN1 and VNN3P) or (VNN1 and VNN3P and VNN2)

9. Lysosomal Acid Phosphorylase (CoA) (Pancreas_LAPCOAl)
   H2O + CoA → Phosphate + Dephospho-CoA  (compartment l)
   Genes: ACP2 or ACP3 or ACP6 or ACP5

10. Phosphatase (Pan4P) (Pancreas_PAN4PP), EC 3.1.3.-
   H2O + Pantetheine 4'-phosphate → Phosphate + Palmityl-CoA  (cytosol)

11. (R)-Pantetheine Amidohydrolase (Pancreas_PNTEH), EC 3.5.1.92
   H2O + Palmityl-CoA → Pantothenic acid + Cysteamine  (cytosol)
   Genes: (VNN1 and VNN2 and VNN3P) or (VNN1 and VNN2 and VNN3P) or (VNN1 and VNN2 and VNN3P) or (VNN1 and VNN3P and VNN2) or (VNN2 and VNN1 and VNN3P) or (VNN1 and VNN3P and VNN2)

12. Phosphatase (Pan4P) (Kidney_PAN4PP), EC 3.1.3.-
   H2O + Pantetheine 4'-phosphate → Phosphate + Palmityl-CoA  (cytosol)

13. (R)-Pantetheine Amidohydrolase (Kidney_PNTEH), EC 3.5.1.92
   H2O + Palmityl-CoA → Pantothenic acid + Cysteamine  (cytosol)
   Genes: (VNN1 and VNN2 and VNN3P) or (VNN1 and VNN2 and VNN3P) or (VNN1 and VNN2 and VNN3P) or (VNN1 and VNN3P and VNN2) or (VNN2 and VNN1 and VNN3P) or (VNN1 and VNN3P and VNN2)

14. Phosphatase (Pan4P) (Spleen_PAN4PP), EC 3.1.3.-
   H2O + Pantetheine 4'-phosphate → Phosphate + Palmityl-CoA  (cytosol)

15. (R)-Pantetheine Amidohydrolase (Spleen_PNTEH), EC 3.5.1.92
   H2O + Palmityl-CoA → Pantothenic acid + Cysteamine  (cytosol)
   Genes: (VNN1 and VNN2 and VNN3P) or (VNN1 and VNN2 and VNN3P) or (VNN1 and VNN2 and VNN3P) or (VNN1 and VNN3P and VNN2) or (VNN2 and VNN1 and VNN3P) or (VNN1 and VNN3P and VNN2)

16. Lysosomal Acid Phosphorylase (CoA) (Brain_LAPCOAl)
   H2O + CoA → Phosphate + Dephospho-CoA  (compartment l)
   Genes: ACP2 or ACP3 or ACP6 or ACP5

17. Phosphatase (Pan4P) (Brain_PAN4PP), EC 3.1.3.-
   H2O + Pantetheine 4'-phosphate → Phosphate + Palmityl-CoA  (cytosol)

18. (R)-Pantetheine Amidohydrolase (Brain_PNTEH), EC 3.5.1.92
   H2O + Palmityl-CoA → Pantothenic acid + Cysteamine  (cytosol)
   Genes: (VNN1 and VNN2 and VNN3P) or (VNN1 and VNN2 and VNN3P) or (VNN1 and VNN2 and VNN3P) or (VNN1 and VNN3P and VNN2) or (VNN2 and VNN1 and VNN3P) or (VNN1 and VNN3P and VNN2)

19. Phosphatase (Pan4P) (Lung_PAN4PP), EC 3.1.3.-
   H2O + Pantetheine 4'-phosphate → Phosphate + Palmityl-CoA  (cytosol)

20. (R)-Pantetheine Amidohydrolase (Lung_PNTEH), EC 3.5.1.92
   H2O + Palmityl-CoA → Pantothenic acid + Cysteamine  (cytosol)
   Genes: (VNN1 and VNN2 and VNN3P) or (VNN1 and VNN2 and VNN3P) or (VNN1 and VNN2 and VNN3P) or (VNN1 and VNN3P and VNN2) or (VNN2 and VNN1 and VNN3P) or (VNN1 and VNN3P and VNN2)

21. Lysosomal Acid Phosphorylase (CoA) (Muscle_LAPCOAl)
   H2O + CoA → Phosphate + Dephospho-CoA  (compartment l)
   Genes: ACP2 or ACP3 or ACP6 or ACP5

22. Phosphatase (Pan4P) (Muscle_PAN4PP), EC 3.1.3.-
   H2O + Pantetheine 4'-phosphate → Phosphate + Palmityl-CoA  (cytosol)

23. (R)-Pantetheine Amidohydrolase (Muscle_PNTEH), EC 3.5.1.92
   H2O + Palmityl-CoA → Pantothenic acid + Cysteamine  (cytosol)
   Genes: (VNN1 and VNN2 and VNN3P) or (VNN1 and VNN2 and VNN3P) or (VNN1 and VNN2 and VNN3P) or (VNN1 and VNN3P and VNN2) or (VNN2 and VNN1 and VNN3P) or (VNN1 and VNN3P and VNN2)

24. Phosphatase (Pan4P) (Skin_PAN4PP), EC 3.1.3.-
   H2O + Pantetheine 4'-phosphate → Phosphate + Palmityl-CoA  (cytosol)

25. (R)-Pantetheine Amidohydrolase (Skin_PNTEH), EC 3.5.1.92
   H2O + Palmityl-CoA → Pantothenic acid + Cysteamine  (cytosol)
   Genes: (VNN1 and VNN2 and VNN3P) or (VNN1 and VNN2 and VNN3P) or (VNN1 and VNN2 and VNN3P) or (VNN1 and VNN3P and VNN2) or (VNN2 and VNN1 and VNN3P) or (VNN1 and VNN3P and VNN2)

26. Lysosomal Acid Phosphorylase (CoA) (Retina_LAPCOAl)
   H2O + CoA → Phosphate + Dephospho-CoA  (compartment l)
   Genes: ACP2 or ACP3 or ACP6 or ACP5

27. Phosphatase (Pan4P) (Retina_PAN4PP), EC 3.1.3.-
   H2O + Pantetheine 4'-phosphate → Phosphate + Palmityl-CoA  (cytosol)

28. (R)-Pantetheine Amidohydrolase (Retina_PNTEH), EC 3.5.1.92
   H2O + Palmityl-CoA → Pantothenic acid + Cysteamine  (cytosol)
   Genes: (VNN1 and VNN2 and VNN3P) or (VNN1 and VNN2 and VNN3P) or (VNN1 and VNN2 and VNN3P) or (VNN1 and VNN3P and VNN2) or (VNN2 and VNN1 and VNN3P) or (VNN1 and VNN3P and VNN2)

29. Lysosomal Acid Phosphorylase (CoA) (Heart_LAPCOAl)
   H2O + CoA → Phosphate + Dephospho-CoA  (compartment l)
   Genes: ACP2 or ACP3 or ACP6 or ACP5

30. Phosphatase (Pan4P) (Heart_PAN4PP), EC 3.1.3.-
   H2O + Pantetheine 4'-phosphate → Phosphate + Palmityl-CoA  (cytosol)

31. (R)-Pantetheine Amidohydrolase (Heart_PNTEH), EC 3.5.1.92
   H2O + Palmityl-CoA → Pantothenic acid + Cysteamine  (cytosol)
   Genes: (VNN1 and VNN2 and VNN3P) or (VNN1 and VNN2 and VNN3P) or (VNN1 and VNN2 and VNN3P) or (VNN1 and VNN3P and VNN2) or (VNN2 and VNN1 and VNN3P) or (VNN1 and VNN3P and VNN2)

32. Phosphatase (Pan4P) (Scord_PAN4PP), EC 3.1.3.-
   H2O + Pantetheine 4'-phosphate → Phosphate + Palmityl-CoA  (cytosol)

33. (R)-Pantetheine Amidohydrolase (Scord_PNTEH), EC 3.5.1.92
   H2O + Palmityl-CoA → Pantothenic acid + Cysteamine  (cytosol)
   Genes: (VNN1 and VNN2 and VNN3P) or (VNN1 and VNN2 and VNN3P) or (VNN1 and VNN2 and VNN3P) or (VNN1 and VNN3P and VNN2) or (VNN2 and VNN1 and VNN3P) or (VNN1 and VNN3P and VNN2)

34. Phosphatase (Pan4P) (Agland_PAN4PP), EC 3.1.3.-
   H2O + Pantetheine 4'-phosphate → Phosphate + Palmityl-CoA  (cytosol)

35. (R)-Pantetheine Amidohydrolase (Agland_PNTEH), EC 3.5.1.92
   H2O + Palmityl-CoA → Pantothenic acid + Cysteamine  (cytosol)
   Genes: (VNN1 and VNN2 and VNN3P) or (VNN1 and VNN2 and VNN3P) or (VNN1 and VNN2 and VNN3P) or (VNN1 and VNN3P and VNN2) or (VNN2 and VNN1 and VNN3P) or (VNN1 and VNN3P and VNN2)

36. Phosphatase (Pan4P) (Urinarybladder_PAN4PP), EC 3.1.3.-
   H2O + Pantetheine 4'-phosphate → Phosphate + Palmityl-CoA  (cytosol)

37. (R)-Pantetheine Amidohydrolase (Urinarybladder_PNTEH), EC 3.5.1.92
   H2O + Palmityl-CoA → Pantothenic acid + Cysteamine  (cytosol)
   Genes: (VNN1 and VNN2 and VNN3P) or (VNN1 and VNN2 and VNN3P) or (VNN1 and VNN2 and VNN3P) or (VNN1 and VNN3P and VNN2) or (VNN2 and VNN1 and VNN3P) or (VNN1 and VNN3P and VNN2)

38. Phosphatase (Pan4P) (Thyroidgland_PAN4PP), EC 3.1.3.-
   H2O + Pantetheine 4'-phosphate → Phosphate + Palmityl-CoA  (cytosol)

39. (R)-Pantetheine Amidohydrolase (Thyroidgland_PNTEH), EC 3.5.1.92
   H2O + Palmityl-CoA → Pantothenic acid + Cysteamine  (cytosol)
   Genes: (VNN1 and VNN2 and VNN3P) or (VNN1 and VNN2 and VNN3P) or (VNN1 and VNN2 and VNN3P) or (VNN1 and VNN3P and VNN2) or (VNN2 and VNN1 and VNN3P) or (VNN1 and VNN3P and VNN2)

40. Phosphatase (Pan4P) (Pthyroidgland_PAN4PP), EC 3.1.3.-
   H2O + Pantetheine 4'-phosphate → Phosphate + Palmityl-CoA  (cytosol)

41. (R)-Pantetheine Amidohydrolase (Pthyroidgland_PNTEH), EC 3.5.1.92
   H2O + Palmityl-CoA → Pantothenic acid + Cysteamine  (cytosol)
   Genes: (VNN1 and VNN2 and VNN3P) or (VNN1 and VNN2 and VNN3P) or (VNN1 and VNN2 and VNN3P) or (VNN1 and VNN3P and VNN2) or (VNN2 and VNN1 and VNN3P) or (VNN1 and VNN3P and VNN2)

42. Phosphatase (Pan4P) (Stomach_PAN4PP), EC 3.1.3.-
   H2O + Pantetheine 4'-phosphate → Phosphate + Palmityl-CoA  (cytosol)

43. (R)-Pantetheine Amidohydrolase (Stomach_PNTEH), EC 3.5.1.92
   H2O + Palmityl-CoA → Pantothenic acid + Cysteamine  (cytosol)
   Genes: (VNN1 and VNN2 and VNN3P) or (VNN1 and VNN2 and VNN3P) or (VNN1 and VNN2 and VNN3P) or (VNN1 and VNN3P and VNN2) or (VNN2 and VNN1 and VNN3P) or (VNN1 and VNN3P and VNN2)

44. Phosphatase (Pan4P) (Ovary_PAN4PP), EC 3.1.3.-
   H2O + Pantetheine 4'-phosphate → Phosphate + Palmityl-CoA  (cytosol)

45. (R)-Pantetheine Amidohydrolase (Ovary_PNTEH), EC 3.5.1.92
   H2O + Palmityl-CoA → Pantothenic acid + Cysteamine  (cytosol)
   Genes: (VNN1 and VNN2 and VNN3P) or (VNN1 and VNN2 and VNN3P) or (VNN1 and VNN2 and VNN3P) or (VNN1 and VNN3P and VNN2) or (VNN2 and VNN1 and VNN3P) or (VNN1 and VNN3P and VNN2)

46. Phosphatase (Pan4P) (Uterus_PAN4PP), EC 3.1.3.-
   H2O + Pantetheine 4'-phosphate → Phosphate + Palmityl-CoA  (cytosol)

47. (R)-Pantetheine Amidohydrolase (Uterus_PNTEH), EC 3.5.1.92
   H2O + Palmityl-CoA → Pantothenic acid + Cysteamine  (cytosol)
   Genes: (VNN1 and VNN2 and VNN3P) or (VNN1 and VNN2 and VNN3P) or (VNN1 and VNN2 and VNN3P) or (VNN1 and VNN3P and VNN2) or (VNN2 and VNN1 and VNN3P) or (VNN1 and VNN3P and VNN2)

48. Phosphatase (Pan4P) (Breast_PAN4PP), EC 3.1.3.-
   H2O + Pantetheine 4'-phosphate → Phosphate + Palmityl-CoA  (cytosol)

49. (R)-Pantetheine Amidohydrolase (Breast_PNTEH), EC 3.5.1.92
   H2O + Palmityl-CoA → Pantothenic acid + Cysteamine  (cytosol)
   Genes: (VNN1 and VNN2 and VNN3P) or (VNN1 and VNN2 and VNN3P) or (VNN1 and VNN2 and VNN3P) or (VNN1 and VNN3P and VNN2) or (VNN2 and VNN1 and VNN3P) or (VNN1 and VNN3P and VNN2)

50. Phosphatase (Pan4P) (Cervix_PAN4PP), EC 3.1.3.-
   H2O + Pantetheine 4'-phosphate → Phosphate + Palmityl-CoA  (cytosol)

51. (R)-Pantetheine Amidohydrolase (Cervix_PNTEH), EC 3.5.1.92
   H2O + Palmityl-CoA → Pantothenic acid + Cysteamine  (cytosol)
   Genes: (VNN1 and VNN2 and VNN3P) or (VNN1 and VNN2 and VNN3P) or (VNN1 and VNN2 and VNN3P) or (VNN1 and VNN3P and VNN2) or (VNN2 and VNN1 and VNN3P) or (VNN1 and VNN3P and VNN2)

52. Phosphatase (Pan4P) (Bcells_PAN4PP), EC 3.1.3.-
   H2O + Pantetheine 4'-phosphate → Phosphate + Palmityl-CoA  (cytosol)

53. (R)-Pantetheine Amidohydrolase (Bcells_PNTEH), EC 3.5.1.92
   H2O + Palmityl-CoA → Pantothenic acid + Cysteamine  (cytosol)
   Genes: (VNN1 and VNN2 and VNN3P) or (VNN1 and VNN2 and VNN3P) or (VNN1 and VNN2 and VNN3P) or (VNN1 and VNN3P and VNN2) or (VNN2 and VNN1 and VNN3P) or (VNN1 and VNN3P and VNN2)

54. Lysosomal Acid Phosphorylase (CoA) (CD4Tcells_LAPCOAl)
   H2O + CoA → Phosphate + Dephospho-CoA  (compartment l)
   Genes: ACP2 or ACP3 or ACP6 or ACP5

55. Phosphatase (Pan4P) (CD4Tcells_PAN4PP), EC 3.1.3.-
   H2O + Pantetheine 4'-phosphate → Phosphate + Palmityl-CoA  (cytosol)

56. (R)-Pantetheine Amidohydrolase (CD4Tcells_PNTEH), EC 3.5.1.92
   H2O + Palmityl-CoA → Pantothenic acid + Cysteamine  (cytosol)
   Genes: (VNN1 and VNN2 and VNN3P) or (VNN1 and VNN2 and VNN3P) or (VNN1 and VNN2 and VNN3P) or (VNN1 and VNN3P and VNN2) or (VNN2 and VNN1 and VNN3P) or (VNN1 and VNN3P and VNN2)

57. Phosphatase (Pan4P) (Nkcells_PAN4PP), EC 3.1.3.-
   H2O + Pantetheine 4'-phosphate → Phosphate + Palmityl-CoA  (cytosol)

58. (R)-Pantetheine Amidohydrolase (Nkcells_PNTEH), EC 3.5.1.92
   H2O + Palmityl-CoA → Pantothenic acid + Cysteamine  (cytosol)
   Genes: (VNN1 and VNN2 and VNN3P) or (VNN1 and VNN2 and VNN3P) or (VNN1 and VNN2 and VNN3P) or (VNN1 and VNN3P and VNN2) or (VNN2 and VNN1 and VNN3P) or (VNN1 and VNN3P and VNN2)

59. Phosphatase (Pan4P) (Monocyte_PAN4PP), EC 3.1.3.-
   H2O + Pantetheine 4'-phosphate → Phosphate + Palmityl-CoA  (cytosol)

60. (R)-Pantetheine Amidohydrolase (Monocyte_PNTEH), EC 3.5.1.92
   H2O + Palmityl-CoA → Pantothenic acid + Cysteamine  (cytosol)
   Genes: (VNN1 and VNN2 and VNN3P) or (VNN1 and VNN2 and VNN3P) or (VNN1 and VNN2 and VNN3P) or (VNN1 and VNN3P and VNN2) or (VNN2 and VNN1 and VNN3P) or (VNN1 and VNN3P and VNN2)

61. Lysosomal Acid Phosphorylase (CoA) (Platelet_LAPCOAl)
   H2O + CoA → Phosphate + Dephospho-CoA  (compartment l)
   Genes: ACP2 or ACP3 or ACP6 or ACP5

62. Phosphatase (Pan4P) (Platelet_PAN4PP), EC 3.1.3.-
   H2O + Pantetheine 4'-phosphate → Phosphate + Palmityl-CoA  (cytosol)

63. (R)-Pantetheine Amidohydrolase (Platelet_PNTEH), EC 3.5.1.92
   H2O + Palmityl-CoA → Pantothenic acid + Cysteamine  (cytosol)
   Genes: (VNN1 and VNN2 and VNN3P) or (VNN1 and VNN2 and VNN3P) or (VNN1 and VNN2 and VNN3P) or (VNN1 and VNN3P and VNN2) or (VNN2 and VNN1 and VNN3P) or (VNN1 and VNN3P and VNN2)

64. Phosphatase (Pan4P) (RBC_PAN4PP), EC 3.1.3.-
   H2O + Pantetheine 4'-phosphate → Phosphate + Palmityl-CoA  (cytosol)

65. (R)-Pantetheine Amidohydrolase (RBC_PNTEH), EC 3.5.1.92
   H2O + Palmityl-CoA → Pantothenic acid + Cysteamine  (cytosol)
   Genes: (VNN1 and VNN2 and VNN3P) or (VNN1 and VNN2 and VNN3P) or (VNN1 and VNN2 and VNN3P) or (VNN1 and VNN3P and VNN2) or (VNN2 and VNN1 and VNN3P) or (VNN1 and VNN3P and VNN2)

66. Lysosomal Acid Phosphorylase (CoA) (sIEC) (sIEC_LAPCOAe[luI])
   H2O + CoA → Dephospho-CoA + Phosphate  (luI)